One subsystem of 2702.95 (emmamglass/bacterialvaginosis_interactions), a genome-scale metabolic model of Gardnerella vaginalis: 6 reactions and 7 genes.
The model file names no subsystems; reactions are grouped by the subsystem or pathway that their identifiers have in BiGG, VMH, KEGG or MetaCyc, so a group may be only a fragment of its pathway.
The model names genes by KEGG entries, such as bde:BDP_0222. These are probably homologs, not this organism's own genes.

reaction | equation | compartment | EC | gene rule | PMID
R06099 | LacCer + H2O ⇌ alpha-D-Galactose + Glucocerebroside | cytosol | 3.2.1.23 | bde:BDP_0222 or bdn:BBDE_1563 | -
D-Glucosyl-N-acylsphingosine glucohydrolase | H2O + Glucocerebroside ⇌ Ceramide + ALPHA-D-GLUCOSE | cytosol | 3.2.1.45 | sij:SCIP_1055 | -
Digalactosylceramide galactohydrolase | Digalactosylceramide + H2O ⇌ Cerebroside + beta D-Galactose | cytosol | 3.2.1.22 | bpsp:AH67_00735 or sij:SCIP_0052 | -
Sulfatide sulfohydrolase | Sulfatide + H2O ⇌ Sulfate + H+ + Cerebroside | cytosol | 3.1.6.1, 3.1.6.8 | vir:X953_15095 | -
Acylneuraminyl hydrolase | 5-acetamido-3,5-dideoxy-D-glycero-beta-D-galacto-non-2-ulopyranosonate + Cerebroside ⇌ GM4 + H2O | cytosol | 3.2.1.18 | bsca:BBSC_2316 | -
Sphinganine-1-phosphate pamlmitaldehyde-lyase | Sphinganine 1-phosphate ⇌ Phosphoethanolamine + Hexadecanal | cytosol | 4.1.2.27 | - | -

Genes: bde:BDP_0222, bdn:BBDE_1563, bpsp:AH67_00735, sij:SCIP_0052, vir:X953_15095, bsca:BBSC_2316, sij:SCIP_1055

Subsystem: Sphingolipid metabolism